. (ModelSEED/MicrobiomeNotebooks): Pantothenate and CoA biosynthesis
Organism: Burkholderiales bacterium
13 reactions and 9 genes.
The model file names no subsystems; reactions are grouped by the subsystem or pathway that their identifiers have in BiGG, VMH, KEGG or MetaCyc, so a group may be only a fragment of its pathway.

1. CoA:apo-[acyl-carrier-protein] pantetheinephosphotransferase, EC 2.7.8.-, 2.7.8.7
   CoA + apo-ACP ⇌ Adenosine 3-5-bisphosphate + ACP  (cytosol)
   Genes: NBHDLB_08035

2. ATP:pantothenate 4'-phosphotransferase, EC 2.7.1.33
   ATP + PAN → ADP + H+ + 4-phosphopantothenate  (cytosol)
   Genes: NBHDLB_00075

3. (R)-4'-Phosphopantothenate:L-cysteine ligase, EC 6.3.2.5
   CTP + L-Cysteine + 4-phosphopantothenate → PPi + CMP + 2 H+ + (R)-4'-Phosphopantothenoyl-L-cysteine  (cytosol)
   Genes: NBHDLB_02895

4. N-[(R)-4'-Phosphopantothenoyl]-L-cysteine carboxy-lyase, EC 4.1.1.36
   H+ + (R)-4'-Phosphopantothenoyl-L-cysteine → CO2 + Phosphopantetheine  (cytosol)
   Genes: NBHDLB_02895

5. ATP:pantetheine-4'-phosphate adenylyltransferase, EC 2.7.7.3
   ATP + Phosphopantetheine → PPi + Dephospho-CoA  (cytosol)
   Genes: NBHDLB_00380

6. ATP:dephospho-CoA 3'-phosphotransferase, EC 2.7.1.24
   ATP + Dephospho-CoA → ADP + CoA + H+  (cytosol)
   Genes: NBHDLB_01560

7. (R)-4'-Phosphopantothenate:L-cysteine ligase, EC 6.3.2.5, 6.3.2.51
   ATP + L-Cysteine + 4-phosphopantothenate → PPi + AMP + 2 H+ + (R)-4'-Phosphopantothenoyl-L-cysteine  (cytosol)
   Genes: NBHDLB_02895

8. ATP:pantothenate 4'-phosphotransferase, EC 2.7.1.33
   ATP + N-Pantothenoylcysteine → ADP + H+ + (R)-4'-Phosphopantothenoyl-L-cysteine  (cytosol)
   Genes: NBHDLB_00075

9. (R)-Pantoate:NADP+ 2-oxidoreductase, EC 1.1.1.169
   NADP + Pantoate ⇌ NADPH + H+ + 2-Dehydropantoate  (cytosol)
   Genes: NBHDLB_03435 or NBHDLB_08270

10. 5,10-Methylenetetrahydrofolate:3-methyl-2-oxobutanoate hydroxymethyltransferase, EC 2.1.2.11
   H2O + 3-Methyl-2-oxobutanoate + 5-10-Methylenetetrahydrofolate ⇌ Tetrahydrofolate + 2-Dehydropantoate  (cytosol)
   Genes: NBHDLB_09555

11. ATP:pantothenate 4'-phosphotransferase, EC 2.7.1.33, 2.7.1.34
   ATP + Pantetheine → ADP + H+ + Phosphopantetheine  (cytosol)
   Genes: NBHDLB_00075

12. 2,3-Dihydroxy-3-methylbutanoate:NADP+ oxidoreductase (isomerizing), EC 1.1.1.86
   NADPH + H+ + ALCTT ⇌ NADP + 2,3-Dihydroxy-isovalerate  (cytosol)
   Genes: NBHDLB_03435 or NBHDLB_03435

13. 2,3-Dihydroxy-3-methylbutanoate hydro-lyase, EC 4.2.1.9
   2,3-Dihydroxy-isovalerate → H2O + 3-Methyl-2-oxobutanoate  (cytosol)
   Genes: NBHDLB_05550